626929.143 (emmamglass/ProbioticsAndWomensHealth): Lysine biosynthesis
Organism: Bacteroides clarus
10 reactions.
The model file names no subsystems; reactions are grouped by the subsystem or pathway that their identifiers have in BiGG, VMH, KEGG or MetaCyc, so a group may be only a fragment of its pathway.

1. N6-Acetyl-LL-2,6-diaminoheptanedioate amidohydrolase (rxn01972_c), EC 3.5.1.47
   N-acetyl-LL-2,6-diaminopimelate + H2O ⇌ LL-2,6-Diaminopimelate + Acetate  (cytosol)

2. LL-2,6-Diaminoheptanedioate 2-epimerase (rxn01974_c), EC 5.1.1.7
   LL-2,6-Diaminopimelate ⇌ meso-2,6-Diaminopimelate  (cytosol)

3. Udp-N-Acetylmuramoyl-L-Alanyl-D-Glutamate:(L)-Meso-2,6-Diaminoheptanedioate Gamma-Ligase (Adp-Forming) (rxn02011_c), EC 6.3.2.13
   UDP-N-acetylmuramoyl-L-alanyl-D-glutamate + ATP + meso-2,6-Diaminopimelate → UDP-N-acetylmuramoyl-L-alanyl-D-gamma-glutamyl-meso-2-6-diaminopimelate + ADP + Phosphate + H+  (cytosol)

4. Udp-N-Acetylmuramoyl-L-Alanyl-D-Glutamyl-Meso-2,6-Diaminoheptanedioate:D-Alanyl-D-Alanine Ligase(Adp-Forming) (rxn03164_c), EC 6.3.2.10, 6.3.2.15
   Ala-Ala + ATP + UDP-N-acetylmuramoyl-L-alanyl-D-gamma-glutamyl-meso-2-6-diaminopimelate ⇌ UDP-N-acetylmuramoyl-L-alanyl-D-glutamyl-6-carboxy-L-lysyl-D-alanyl- D-alanine + ADP + Phosphate + H+  (cytosol)

5. N-Succinyl-LL-2,6-diaminoheptanedioate amidohydrolase (rxn01973_c), EC 3.5.1.18
   N-Succinyl-L-2,6-diaminopimelate + H2O ⇌ Succinate + LL-2,6-Diaminopimelate  (cytosol)

6. Acetyl-CoA:L-2,3,4,5-tetrahydrodipicolinate N2-acetyltransferase (rxn03030_c), EC 2.3.1.89
   H2O + Acetyl-CoA + tetrahydrodipicolinate ⇌ L-2-Acetamido-6-oxopimelate + CoA  (cytosol)

7. Acetyl-L,L-diaminopimelate aminotransferase (rxn03086_c), EC 2.6.1.-
   2-Oxoglutarate + N-acetyl-LL-2,6-diaminopimelate ⇌ L-Glutamate + L-2-Acetamido-6-oxopimelate  (cytosol)

8. L-2-Aminoadipate:2-oxoglutarate aminotransferase (rxn01423_c), EC 2.6.1.39
   L-2-Aminoadipate + 2-Oxoglutarate ⇌ 2-Oxoadipate + L-Glutamate  (cytosol)

9. N-Succinyl-L-2,6-Diaminoheptanedioate:2-Oxoglutarate Amino-Transferase (rxn03087_c), EC 2.6.1.17
   N-Succinyl-L-2,6-diaminopimelate + 2-Oxoglutarate ⇌ N-Succinyl-L-2-amino-6-oxopimelate + L-Glutamate  (cytosol)

10. Succinyl-Coa:2,3,4,5-Tetrahydropyridine-2,6-Dicarboxylate N-Succinyltransferase (rxn03031_c), EC 2.3.1.117
   H2O + Succinyl-CoA + tetrahydrodipicolinate ⇌ N-Succinyl-L-2-amino-6-oxopimelate + CoA  (cytosol)